One subsystem of 180_genome (pavan-kumar-s/community_modelling), a genome-scale metabolic model of an organism or community that the file does not name: 45 reactions and 5 genes.

1. Dodecanoyl-[acyl-carrier protein]:malonyl-CoA C-acyltransferase(decarboxylating, oxoacyl- and enoyl-reducing), EC 1.3.1.9
   H+ + NADH + (2E)-Dodecenoyl-[acp] → NAD + Dodecanoyl-ACP  (cytosol)
   Genes: NODE_1_1959198_1960124 or NODE_1_787813_786908

2. dodecanoyl-[acyl-carrier-protein]:malonyl-[acyl-carrier-protein] C-acyltransferase (decarboxylating), EC 2.3.1.179, 2.3.1.41
   H+ + Dodecanoyl-ACP + Malonyl-acyl-carrierprotein- → CO2 + 3-oxotetradecanoyl-acp + ACP  (cytosol)
   Genes: NODE_1_1959198_1960124 or NODE_1_787813_786908 or NODE_1_789092_788139

3. (3R)-3-Hydroxybutanoyl-[acyl-carrier-protein] hydro-lyase, EC 4.2.1.59, 4.2.1.58, 4.2.1.60, 4.2.1.61
   (R)-3-Hydroxybutanoyl-[acyl-carrier protein] → H2O + But-2-enoyl-[acyl-carrier protein]  (cytosol)

4. Butyryl-[acyl-carrier protein]:malonyl-CoA C-acyltransferase(decarboxylating, oxoacyl- and enoyl-reducing), EC 1.3.1.9
   H+ + NADH + But-2-enoyl-[acyl-carrier protein] → NAD + Butyryl-ACP  (cytosol)
   Genes: NODE_1_1959198_1960124 or NODE_1_787813_786908

5. butyryl-[acyl-carrier protein]:malonyl-[acyl-carrier-protein] C-acyltransferase (decarboxylating), EC 2.3.1.179, 2.3.1.41
   H+ + Butyryl-ACP + Malonyl-acyl-carrierprotein- → CO2 + 3-Oxohexanoyl-[acp] + ACP  (cytosol)
   Genes: NODE_1_1959198_1960124 or NODE_1_787813_786908 or NODE_1_789092_788139

6. 3-hydroxyacyl-[acyl-carrier-protein] dehydratase (n-C4:0), EC 4.2.1.59, 4.2.1.58, 4.2.1.60, 4.2.1.61
   (R)-3-Hydroxyacyl-[acyl-carrier protein] ⇌ H2O + But-2-enoyl-[acyl-carrier protein]  (cytosol)

7. (3R)-3-Hydroxybutanoyl-[acyl-carrier-protein] hydro-lyase, EC 2.3.1.85, 2.3.1.86
   D-3-Hydroxyhexanoyl-[acp] ⇌ H2O + (2E)-Hexenoyl-[acp]  (cytosol)
   Genes: NODE_1_1959198_1960124 or NODE_1_787813_786908

8. Hexanoyl-[acyl-carrier protein]:malonyl-CoA C-acyltransferase(decarboxylating, oxoacyl- and enoyl-reducing), EC 1.3.1.9
   H+ + NADH + (2E)-Hexenoyl-[acp] → NAD + Hexanoyl-ACP  (cytosol)
   Genes: NODE_1_1959198_1960124 or NODE_1_787813_786908

9. hexanoyl-[acyl-carrier protein]:malonyl-[acyl-carrier-protein] C-acyltransferase (decarboxylating), EC 2.3.1.179, 2.3.1.41
   H+ + Hexanoyl-ACP + Malonyl-acyl-carrierprotein- → CO2 + 3-oxooctanoyl-acp + ACP  (cytosol)
   Genes: NODE_1_1959198_1960124 or NODE_1_787813_786908 or NODE_1_789092_788139

10. (3R)-3-Hydroxypalmitoyl-[acyl-carrier-protein] hydro-lyase, EC 2.3.1.85, 2.3.1.86
   R-3-hydroxypalmitoyl-acyl-carrierprotein- ⇌ H2O + (2E)-Hexadecenoyl-[acp]  (cytosol)
   Genes: NODE_1_1959198_1960124 or NODE_1_787813_786908

11. Hexadecanoyl-[acyl-carrier protein]:malonyl-CoA C-acyltransferase(decarboxylating, oxoacyl- and enoyl-reducing), EC 1.3.1.9
   H+ + NADH + (2E)-Hexadecenoyl-[acp] → NAD + hexadecanoyl-acp  (cytosol)
   Genes: NODE_1_1959198_1960124 or NODE_1_787813_786908

12. trans hexadecenoyl-[acp] reductase, EC 1.3.1.9
   H+ + NADH + (2E)-Hexadecenoyl-[acp] → NAD + Palmitoyl-ACP  (cytosol)
   Genes: NODE_1_787825_786896

13. 3-oxoacyl-[acyl-carrier-protein] synthase (n-C18:0), EC 2.3.1.179, 2.3.1.41
   H+ + Malonyl-acyl-carrierprotein- + Palmitoyl-ACP → CO2 + ACP + 3-Oxooctadecanoyl-[acyl-carrier protein]  (cytosol)
   Genes: NODE_1_785090_783858

14. (3R)-3-Hydroxybutanoyl-[acyl-carrier-protein] hydro-lyase, EC 2.3.1.85, 2.3.1.86
   (R)-3-Hydroxydecanoyl-[acyl-carrier protein] ⇌ H2O + (2E)-Decenoyl-[acp]  (cytosol)
   Genes: NODE_1_1959198_1960124 or NODE_1_787813_786908

15. Decanoyl-[acyl-carrier protein]:malonyl-CoA C-acyltransferase(decarboxylating, oxoacyl- and enoyl-reducing), EC 1.3.1.9
   H+ + NADH + (2E)-Decenoyl-[acp] → NAD + Decanoyl-ACP  (cytosol)
   Genes: NODE_1_1959198_1960124 or NODE_1_787813_786908

16. Decanoyl-[acyl-carrier protein]:malonyl-[acyl-carrier-protein] C-acyltransferase (decarboxylating), EC 2.3.1.179, 2.3.1.41
   H+ + Decanoyl-ACP + Malonyl-acyl-carrierprotein- → CO2 + 3-oxododecanoyl-acp + ACP  (cytosol)
   Genes: NODE_1_1959198_1960124 or NODE_1_787813_786908 or NODE_1_789092_788139

17. (3R)-3-Hydroxybutanoyl-[acyl-carrier-protein] hydro-lyase, EC 2.3.1.85, 2.3.1.86
   (R)-3-Hydroxyoctanoyl-[acyl-carrier protein] → H2O + (2E)-Octenoyl-[acp]  (cytosol)
   Genes: NODE_1_1959198_1960124 or NODE_1_787813_786908

18. Octanoyl-[acyl-carrier protein]:malonyl-CoA C-acyltransferase(decarboxylating, oxoacyl- and enoyl-reducing), EC 1.3.1.9
   H+ + NADH + (2E)-Octenoyl-[acp] → NAD + Octanoyl-ACP  (cytosol)
   Genes: NODE_1_1959198_1960124 or NODE_1_787813_786908

19. Octanoyl-[acyl-carrier protein]:malonyl-[acyl-carrier-protein] C-acyltransferase (decarboxylating), EC 2.3.1.179, 2.3.1.41
   H+ + Octanoyl-ACP + Malonyl-acyl-carrierprotein- → CO2 + 3-oxodecanoyl-acp + ACP  (cytosol)
   Genes: NODE_1_1959198_1960124 or NODE_1_787813_786908 or NODE_1_789092_788139

20. (3R)-3-Hydroxypalmitoyl-[acyl-carrier-protein] hydro-lyase, EC 2.3.1.85, 2.3.1.86
   HMA ⇌ H2O + (2E)-Tetradecenoyl-[acp]  (cytosol)
   Genes: NODE_1_1959198_1960124 or NODE_1_787813_786908

21. Tetradecanoyl-[acyl-carrier protein]:malonyl-CoA C-acyltransferase(decarboxylating, oxoacyl- and enoyl-reducing), EC 1.3.1.9
   H+ + NADH + (2E)-Tetradecenoyl-[acp] → NAD + Myristoyl-ACP  (cytosol)
   Genes: NODE_1_1959198_1960124 or NODE_1_787813_786908

22. Tetradecanoyl-[acyl-carrier protein]:malonyl-[acyl-carrier-protein] C-acyltransferase (decarboxylating), EC 2.3.1.179, 2.3.1.41
   H+ + Myristoyl-ACP + Malonyl-acyl-carrierprotein- → CO2 + 3-oxohexadecanoyl-acp + ACP  (cytosol)
   Genes: NODE_1_1959198_1960124 or NODE_1_787813_786908 or NODE_1_789092_788139

23. acyl-[acyl-carrier-protein]:NAD+ oxidoreductase, EC 1.3.1.9
   H+ + NADH + trans-2,3-Dehydroacyl-[acyl-carrier protein] → NAD + Acyl-[acyl-carrier protein]  (cytosol)
   Genes: NODE_1_787825_786896

24. (3R)-3-Hydroxypalmitoyl-[acyl-carrier protein] hydro-lyase, EC 4.2.1.59, 4.2.1.58, 4.2.1.60, 4.2.1.61
   R-3-hydroxypalmitoyl-acyl-carrierprotein- ⇌ H2O + 2-Hexadecenoyl-[acyl-carrier protein]  (cytosol)

25. rxn07579, EC 1.3.1.9
   H+ + NADH + (2E)-Octadecenoyl-[acp] → NAD + Stearoyl-[acyl-carrier protein]  (cytosol)
   Genes: NODE_1_787825_786896

26. 3-hydroxyacyl-[acyl-carrier-protein] dehydratase (n-C12:1), EC 4.2.1.59, 4.2.1.58, 4.2.1.60, 4.2.1.61
   (R)-3-hydroxy-cis-dodec-5-enoyl-[acyl-carrier protein] → H2O + trans-3-cis-5-dodecenoyl-[acyl-carrier protein]  (cytosol)

27. enoyl-[acyl-carrier-protein] reductase (NADH) (n-C12:1), EC 1.3.1.9
   H+ + NADH + trans-3-cis-5-dodecenoyl-[acyl-carrier protein] ⇌ NAD + cis-dodec-5-enoyl-[acyl-carrier protein]  (cytosol)
   Genes: NODE_1_787825_786896

28. 3-oxoacyl-[acyl-carrier-protein] synthase (n-C14:1), EC 2.3.1.179, 2.3.1.41
   H+ + Malonyl-acyl-carrierprotein- + cis-dodec-5-enoyl-[acyl-carrier protein] → CO2 + ACP + 3-oxo-cis-myristol-7-eoyl-[acyl-carrier protein]  (cytosol)
   Genes: NODE_1_785090_783858

29. 3-hydroxyacyl-[acyl-carrier-protein] dehydratase (n-C14:1), EC 4.2.1.59, 4.2.1.58, 4.2.1.60, 4.2.1.61
   (R)-3-hydroxy-cis-myristol-7-eoyl-[acyl-carrier protein] → H2O + trans-3-cis-7-myristoleoyl-[acyl-carrier protein]  (cytosol)

30. enoyl-[acyl-carrier-protein] reductase (NADH) (n-C14:1), EC 1.3.1.9
   H+ + NADH + trans-3-cis-7-myristoleoyl-[acyl-carrier protein] ⇌ NAD + Tetradecenoyl-ACP  (cytosol)
   Genes: NODE_1_787825_786896

31. 3-oxoacyl-[acyl-carrier-protein] synthase (n-C16:1), EC 2.3.1.179, 2.3.1.41
   H+ + Malonyl-acyl-carrierprotein- + Tetradecenoyl-ACP → CO2 + ACP + 3-oxo-cis-palm-9-eoyl-[acyl-carrier protein]  (cytosol)
   Genes: NODE_1_785090_783858

32. 3-hydroxyacyl-[acyl-carrier-protein] dehydratase (n-C16:1), EC 4.2.1.59, 4.2.1.58, 4.2.1.60, 4.2.1.61
   (R)-3-hydroxy-cis-palm-9-eoyl-[acyl-carrier protein] → H2O + trans-3-cis-9-palmitoleoyl-[acyl-carrier protein]  (cytosol)

33. enoyl-[acyl-carrier-protein] reductase (NADH) (n-C16:1), EC 1.3.1.9
   H+ + NADH + trans-3-cis-9-palmitoleoyl-[acyl-carrier protein] ⇌ NAD + Hexadecenoyl-ACP  (cytosol)
   Genes: NODE_1_787825_786896

34. 3-oxoacyl-[acyl-carrier-protein] synthase (n-C18:1), EC 2.3.1.179, 2.3.1.41
   H+ + Malonyl-acyl-carrierprotein- + Hexadecenoyl-ACP → CO2 + ACP + 3-oxo-cis-vacc-11-enoyl-[acyl-carrier protein]  (cytosol)
   Genes: NODE_1_785090_783858

35. 3-hydroxyacyl-[acyl-carrier-protein] dehydratase (n-C18:0), EC 4.2.1.59, 4.2.1.58, 4.2.1.60, 4.2.1.61
   R-3-Hydroxyoctadecanoyl-acyl-carrierprotein- → H2O + trans-octadec-2-enoyl-[acyl-carrier protein]  (cytosol)

36. 3-hydroxyacyl-[acyl-carrier-protein] dehydratase (n-C18:1), EC 4.2.1.59, 4.2.1.58, 4.2.1.60, 4.2.1.61
   (R)-3-hydroxy-cis-vacc-11-enoyl-[acyl-carrier protein] → H2O + trans-3-cis-11-vacceoyl-[acyl-carrier protein]  (cytosol)

37. enoyl-[acyl-carrier-protein] reductase (NADH) (n-C18:1), EC 1.3.1.9
   H+ + NADH + trans-3-cis-11-vacceoyl-[acyl-carrier protein] ⇌ NAD + Octadecenoyl-ACP  (cytosol)
   Genes: NODE_1_787825_786896

38. 3-oxoacyl-[acyl-carrier-protein] synthase (n-C12:1), EC 2.3.1.179, 2.3.1.41
   H+ + Malonyl-acyl-carrierprotein- + cis-dec-3-enoyl-[acyl-carrier protein] → CO2 + ACP + 3-oxo-cis-dodec-5-enoyl-[acyl-carrier protein]  (cytosol)
   Genes: NODE_1_785090_783858

39. b-ketoacyl synthetase (Iso-C14:0), EC 2.3.1.179, 2.3.1.41
   12 H+ + 8 NADPH + 4 Malonyl-acyl-carrierprotein- + Iso-C6:0 ACP → 4 H2O + 4 CO2 + 8 NADP + 4 ACP + Iso-C14:0 ACP  (cytosol)
   Genes: NODE_1_785090_783858

40. b-ketoacyl synthetase (Iso-C15:0), EC 2.3.1.179, 2.3.1.41
   12 H+ + 8 NADPH + 4 Malonyl-acyl-carrierprotein- + Iso-C7:0 ACP → 4 H2O + 4 CO2 + 8 NADP + 4 ACP + iso-C15:0 ACP  (cytosol)
   Genes: NODE_1_785090_783858

41. b-ketoacyl synthetase (C15:0), EC 2.3.1.179, 2.3.1.41
   15 H+ + 10 NADPH + 5 Malonyl-acyl-carrierprotein- + Fatty Acid (n-C5:0 ACP) → 5 H2O + 5 CO2 + 10 NADP + 5 ACP + pentadecanoyl-ACP (n-C15:0ACP)  (cytosol)
   Genes: NODE_1_785090_783858

42. b-ketoacyl synthetase (Iso-C16:0), EC 2.3.1.179, 2.3.1.41
   15 H+ + 10 NADPH + 5 Malonyl-acyl-carrierprotein- + Iso-C6:0 ACP → 5 H2O + 5 CO2 + 10 NADP + 5 ACP + Iso-C16:0 ACP  (cytosol)
   Genes: NODE_1_785090_783858

43. b-ketoacyl synthetase (C17:0), EC 2.3.1.179, 2.3.1.41
   18 H+ + 12 NADPH + 6 Malonyl-acyl-carrierprotein- + Fatty Acid (n-C5:0 ACP) → 6 H2O + 6 CO2 + 12 NADP + 6 ACP + heptadecanoyl-ACP (n-C17:0ACP)  (cytosol)
   Genes: NODE_1_785090_783858

44. MALONYL-ACPDECARBOX-RXN, EC 2.3.1.179, 2.3.1.41
   H+ + Malonyl-acyl-carrierprotein- → CO2 + Acetyl-ACP  (cytosol)
   Genes: NODE_1_785090_783858

45. Acyl-[acyl-carrier-protein]:malonyl-[acyl-carrier-protein] C-acyltransferase (decarboxylating), EC 2.3.1.179, 2.3.1.41
   H+ + Malonyl-acyl-carrierprotein- + Acetyl-ACP → CO2 + Acetoacetyl-ACP + ACP  (cytosol)
   Genes: NODE_1_1959198_1960124 or NODE_1_787813_786908 or NODE_1_789092_788139

Genes: NODE_1_1959198_1960124, NODE_1_787813_786908, NODE_1_789092_788139, NODE_1_787825_786896, NODE_1_785090_783858

Subsystem: (5Z)-dodecenoate biosynthesis I